Path2Models BMID000000141049: Pyrimidine metabolism
Organism: Shewanella pealeana (strain ATCC 700345 / ANG-SQ1)
80 reactions and 83 genes.
The model assigns no subsystems; reactions are grouped by the KEGG pathway of their KEGG reaction, so a group may be only a fragment of its pathway. Arrows are two-way because the pipeline did not curate directions.

reaction | equation | compartment | EC | gene rule | PMID
ATP:UMP phosphotransferase | UDP + ADP <-> ATP + UMP(2-) | intracellular | 2.7.4.14, 2.7.4.22, 2.7.4.25, 2.7.4.4 | Spea_2883 or Spea_2072 or MetaCyc_GHG5_3026_MONOMER or MetaCyc_GHG5_2168_MONOMER | -
UMP:diphosphate phospho-alpha-D-ribosyltransferase | uracil + 5-phosphoribosyl diphosphate <-> diphosphate(3-) + UMP(2-) | intracellular | 2.4.2.9 | Spea_2576 or MetaCyc_GHG5_2715_MONOMER | -
Orotidine-5'-phosphate:diphosphate phospho-alpha-D-ribosyl-transferase | orotate + 5-phosphoribosyl diphosphate <-> diphosphate(3-) + orotidine 5'-phosphate(3-) | intracellular | 2.4.2.10 | Spea_3843 or MetaCyc_GHG5_4017_MONOMER | -
orotidine-5'-phosphate carboxy-lyase (UMP-forming) | H(+) + orotidine 5'-phosphate(3-) <-> CO(2) + UMP(2-) | intracellular | 4.1.1.23 | Spea_2077 or MetaCyc_GHG5_2173_MONOMER | -
ATP:uridine 5'-phosphotransferase | H(+) + ADP + UMP(2-) <-> uridine + ATP | intracellular | 2.7.1.48 | Spea_1919 or MetaCyc_GHG5_2008_MONOMER | -
UTP:uridine 5'-phosphotransferase | 2 H(+) + UDP + UMP(2-) <-> UTP (3-) + uridine | intracellular | 2.7.1.48 | Spea_1919 | -
GTP:uridine 5'-phosphotransferase | H(+) + uridine + GTP <-> H(+) + GDP(2-) + UMP(2-) | intracellular | 2.7.1.48 | Spea_1919 or MetaCyc_GHG5_2008_MONOMER | -
GTP:cytidine 5'-phosphotransferase | H(+) + cytidine + GTP <-> H(+) + GDP(2-) + CMP | intracellular | 2.7.1.-, 2.7.1.48 | Spea_1919 | -
ITP:uridine 5'-phosphotransferase | 2 H(+) + UMP(2-) + IDP <-> uridine + ITP(3-) | intracellular | 2.7.1.48 | Spea_1919 | -
ITP:cytidine 5'-phosphotransferase | 2 H(+) + CMP + IDP <-> cytidine + ITP(3-) | intracellular | 2.7.1.48 | Spea_1919 | -
ATP:cytidine 5'-phosphotransferase | H(+) + CMP + ADP <-> ATP + cytidine | intracellular | 2.7.1.-, 2.7.1.48, 2.7.1.76 | Spea_1919 | -
UTP:cytidine 5'-phosphotransferase | 2 H(+) + UDP + CMP <-> UTP (3-) + cytidine | intracellular | 2.7.1.48 | Spea_1919 | -
dATP:cytidine 5'-phosphotransferase | H(+) + CMP + dADP <-> dATP + cytidine | intracellular | 2.7.1.48 | Spea_1919 | -
dGTP:cytidine 5'-phosphotransferase | 2 H(+) + CMP + dGDP <-> cytidine + dGTP(3-) | intracellular | 2.7.1.48 | Spea_1919 | -
dTTP:cytidine 5'-phosphotransferase | 2 H(+) + dTDP + CMP <-> cytidine + dTTP(3-) | intracellular | 2.7.1.48 | Spea_1919 | -
dCTP:cytidine 5'-phosphotransferase | 2 H(+) + CMP + dCDP <-> cytidine + dCTP(3-) | intracellular | 2.7.1.48 | Spea_1919 | -
dUTP:cytidine 5'-phosphotransferase | 2 H(+) + CMP + dUDP <-> cytidine + dUTP(3-) | intracellular | 2.7.1.48 | Spea_1919 | -
Cytidine-5'-monophosphate phosphohydrolase | H2O + CMP <-> cytidine + phosphate | intracellular | 3.1.3.1, 3.1.3.2, 3.1.3.5 | Spea_1190 or Spea_1300 or Spea_1908 or Spea_2047 | -
Cytidine aminohydrolase | H(+) + H2O + cytidine <-> NH4(+) + uridine | intracellular | 3.5.4.5 | Spea_2488 or MetaCyc_GHG5_2615_MONOMER | -
CTP aminohydrolase | H(+) + H2O + CTP(3-) <-> UTP (3-) + NH4(+) | intracellular | 3.5.4.13 | Spea_1920 | -
UTP:ammonia ligase (ADP-forming) | 2 H(+) + CTP(3-) + ADP + phosphate <-> UTP (3-) + NH4(+) + ATP | intracellular | 6.3.4.2 | Spea_1184 | -
Cytosine aminohydrolase | H(+) + H2O + cytosine <-> NH4(+) + uracil | intracellular | 3.5.4.1 | Spea_2187 or MetaCyc_GHG5_2291_MONOMER | -
dCTP aminohydrolase | H(+) + H2O + dCTP(3-) <-> NH4(+) + dUTP(3-) | intracellular | 3.5.4.13, 3.5.4.14 | Spea_1920 or MetaCyc_GHG5_2009_MONOMER | -
dUTP:uridine 5'-phosphotransferase | 2 H(+) + dUDP + UMP(2-) <-> uridine + dUTP(3-) | intracellular | 2.7.1.48 | Spea_1919 | -
2'-Deoxyuridine 5'-triphosphate:oxydized-thioredoxin 2'-oxidoreductase | thioredoxin disulfide + H2O + dUTP(3-) <-> UTP (3-) + thioredoxin | intracellular | 1.17.4.2 | Spea_2619 | -
2'-Deoxyuridine 5'-diphosphate:oxidized-thioredoxin 2'-oxidoreductase | thioredoxin + UDP <-> thioredoxin disulfide + H2O + dUDP | intracellular | 1.17.4.1 | Spea_2063 or Spea_2064 or MetaCyc_GHG5_2159_MONOMER or MetaCyc_GHG5_2160_MONOMER | -
ATP:dUDP phosphotransferase | H(+) + ATP + dUDP <-> dUTP(3-) + ADP | intracellular | 2.7.4.6 | Spea_1498 or MetaCyc_GHG5_1583_MONOMER | -
dUTP nucleotidohydrolase | H2O + dUTP(3-) <-> H(+) + diphosphate(3-) + dUMP | intracellular | 3.6.1.19, 3.6.1.23 | Spea_3839 or Spea_1122 or MetaCyc_GHG5_4013_MONOMER | -
dCMP aminohydrolase | H(+) + H2O + dCMP(2-) <-> NH4(+) + dUMP | intracellular | 3.5.4.12, 3.5.4.14 | Spea_3277 or MetaCyc_GHG5_1373_MONOMER or MetaCyc_GHG5_3441_MONOMER | -
ATP:dUMP phosphotransferase | dUDP + ADP <-> dUMP + ATP | intracellular | 2.7.4.14, 2.7.4.22, 2.7.4.25, 2.7.4.4, 2.7.4.9, 2.7.4.- | Spea_1923 | -
ATP:deoxyuridine 5'-phosphotransferase | H(+) + dUMP + ADP <-> ATP + 2'-deoxyuridine | intracellular | 2.7.1.21, 2.7.1.76 | Spea_2851 or MetaCyc_GHG5_2994_MONOMER | -
Deoxycytidine aminohydrolase | H(+) + H2O + 2'-deoxycytidine <-> NH4(+) + 2'-deoxyuridine | intracellular | 3.5.4.14, 3.5.4.5 | Spea_2488 or MetaCyc_GHG5_2615_MONOMER | -
deoxyuridine:orthophosphate 2-deoxy-D-ribosyltransferase | 2'-deoxyuridine + phosphate <-> uracil + 2-deoxy-alpha-D-ribose 1-phosphate(2-) | intracellular | 2.4.2.1, 2.4.2.2, 2.4.2.23, 2.4.2.4 | Spea_0635 or Spea_3045 or Spea_3784 or Spea_3047 or MetaCyc_GHG5_3190_MONOMER | -
thymidine:phosphate deoxy-alpha-D-ribosyltransferase | thymidine + phosphate <-> thymine + 2-deoxy-alpha-D-ribose 1-phosphate(2-) | intracellular | 2.4.2.2, 2.4.2.4 | Spea_3047 or MetaCyc_GHG5_3190_MONOMER | -
5-Methylcytosine aminohydrolase | H(+) + H2O + 5-methylcytosine <-> NH4(+) + thymine | intracellular | 3.5.4.1 | Spea_2187 | -
Uridine:phosphate alpha-D-ribosyltransferase | uridine + phosphate <-> uracil + alpha-D-ribose 1-phosphate(2-) | intracellular | 2.4.2.2, 2.4.2.3 | Spea_0460 or MetaCyc_GHG5_492_MONOMER | -
uracil hydro-lyase (adding D-ribose 5-phosphate;pseudouridine-5'-phosphate-forming) | H2O + pseudouridine 5'-phosphate(2-) <-> uracil + D-ribose 5-phosphate | intracellular | 3.2.-.-, 4.2.1.70 | Spea_2950 | -
5,10-Methylenetetrahydrofolate:dUMP C-methyltransferase | (6R)-5,10-methylenetetrahydrofolate + dUMP <-> dTMP + dihydrofolate(2-) | intracellular | 2.1.1.45 | Spea_1024 or MetaCyc_GHG5_1065_MONOMER | -
ATP:dTMP phosphotransferase | dTDP + ADP <-> dTMP + ATP | intracellular | 2.7.4.12, 2.7.4.9 | Spea_1923 or MetaCyc_GHG5_2012_MONOMER | -
Thymidylate 5'-phosphohydrolase | H2O + dTMP <-> thymidine + phosphate | intracellular | 3.1.3.35, 3.1.3.5 | Spea_1190 or Spea_1300 or Spea_1908 or Spea_2047 | -
ATP:thymidine 5'-phosphotransferase | H(+) + dTMP + ADP <-> ATP + thymidine | intracellular | 2.7.1.21 | Spea_2851 or MetaCyc_GHG5_2994_MONOMER | -
UTP:RNA uridylyltransferase | diphosphate(3-) + A 3'-phosphopolynucleotide <-> UTP (3-) + A 3'-phosphopolynucleotide | intracellular | 2.7.7.48, 2.7.7.52, 2.7.7.6 | Spea_0177 or Spea_0178 or Spea_0209 or Spea_3878 | -
polyribonucleotide:phosphate uridylyltransferase | UDP + A 3'-phosphopolynucleotide <-> A 3'-phosphopolynucleotide + phosphate | intracellular | 2.7.7.8 | Spea_3055 | -
CTP:RNA cytidylyltransferase (DNA-directed) | A 3'-phosphopolynucleotide + CTP(3-) <-> diphosphate(3-) + A 3'-phosphopolynucleotide | intracellular | 2.7.7.48, 2.7.7.6 | Spea_0177 or Spea_0178 or Spea_0209 or Spea_3878 | -
polyribonucleotide:phosphate cytidylyltransferase | CDP + A 3'-phosphopolynucleotide <-> A 3'-phosphopolynucleotide + phosphate | intracellular | 2.7.7.8 | Spea_3055 | -
Deoxycytidine triphosphate:DNA deoxynucleotidyltransferase (DNA-directed) | diphosphate(3-) + DNA <-> dCTP(3-) + DNA | intracellular | 2.7.7.7 | Spea_0002 or Spea_0102 or Spea_0902 or Spea_1508 or Spea_1698 or Spea_1924 or Spea_1999 or Spea_2402 or Spea_2870 or Spea_3145 | -
dCTP:uridine 5'-phosphotransferase | 2 H(+) + dCDP + UMP(2-) <-> uridine + dCTP(3-) | intracellular | 2.7.1.48 | Spea_1919 | -
2'-Deoxyuridine 5'-triphosphate:oxydized-thioredoxin 2'-oxidoreductase | thioredoxin + CTP(3-) <-> thioredoxin disulfide + H2O + dCTP(3-) | intracellular | 1.17.4.2 | Spea_2619 | -
ATP:dCDP phosphotransferase | H(+) + ATP + dCDP <-> dCTP(3-) + ADP | intracellular | 2.7.4.6 | Spea_1498 or MetaCyc_GHG5_1583_MONOMER | -
NADPH:oxidized-thioredoxin oxidoreductase | H(+) + thioredoxin disulfide + NADPH <-> thioredoxin + NADP(+) | intracellular | 1.6.4.5, 1.8.1.9 | Spea_2258 or MetaCyc_GHG5_2363_MONOMER | -
2'-Deoxycytidine diphosphate:oxidized-thioredoxin 2'-oxidoreductase | thioredoxin + CDP <-> thioredoxin disulfide + H2O + dCDP | intracellular | 1.17.4.1 | Spea_2063 or Spea_2064 | -
ATP:dCMP phosphotransferase | dCDP + ADP <-> dCMP(2-) + ATP | intracellular | 2.7.4.14, 2.7.4.25, 2.7.4.- | Spea_2072 or MetaCyc_GHG5_2168_MONOMER | -
2'-Deoxycytidine 5'-monophosphate phosphohydrolase | H2O + dCMP(2-) <-> 2'-deoxycytidine + phosphate | intracellular | 3.1.3.-, 3.1.3.5 | Spea_1190 or Spea_1300 or Spea_1908 or Spea_2047 | -
dCDP nucleotidohydrolase | H2O + dCDP <-> H(+) + dCMP(2-) + phosphate | intracellular | 3.6.1.12, 3.6.1.15, 3.6.1.19, 3.6.1.6, 3.6.1.9 | Spea_2072 | -
dATP:uridine 5'-phosphotransferase | H(+) + dADP + UMP(2-) <-> dATP + uridine | intracellular | 2.7.1.48 | Spea_1919 | -
dGTP:uridine 5'-phosphotransferase | 2 H(+) + dGDP + UMP(2-) <-> uridine + dGTP(3-) | intracellular | 2.7.1.48 | Spea_1919 | -
dTTP:uridine 5'-phosphotransferase | 2 H(+) + dTDP + UMP(2-) <-> uridine + dTTP(3-) | intracellular | 2.7.1.48 | Spea_1919 | -
deoxythymidine triphosphate:DNA deoxynucleotidyltransferase (DNA-directed) | diphosphate(3-) + DNA <-> dTTP(3-) + DNA | intracellular | 2.7.7.7 | Spea_0002 or Spea_0102 or Spea_0902 or Spea_1508 or Spea_1698 or Spea_1924 or Spea_1999 or Spea_2402 or Spea_2870 or Spea_3145 | -
ATP:dTDP phosphotransferase | H(+) + dTDP + ATP <-> dTTP(3-) + ADP | intracellular | 2.7.4.6 | Spea_1498 or MetaCyc_GHG5_1583_MONOMER | -
Uridine 5'-monophosphate phosphohydrolase | H2O + UMP(2-) <-> uridine + phosphate | intracellular | 3.1.3.1, 3.1.3.2, 3.1.3.25, 3.1.3.31, 3.1.3.5, 3.1.4.16 | Spea_1190 or Spea_1300 or Spea_1908 or Spea_2047 | -
Uridine triphosphate pyrophosphohydrolase | H(+) + diphosphate(3-) + UMP(2-) <-> UTP (3-) + H2O | intracellular | 3.1.3.31, 3.1.4.1, 3.6.1.19, 3.6.1.23, 3.6.1.8, 3.6.1.9 | Spea_1183 or Spea_1122 | -
ATP:UDP phosphotransferase | H(+) + UDP + ATP <-> UTP (3-) + ADP | intracellular | 2.7.4.6 | Spea_1498 | -
UTP:L-glutamine amido-ligase (ADP-forming) | 2 H(+) + CTP(3-) + ADP + L-glutamate + phosphate <-> UTP (3-) + H2O + ATP + L-glutamine zwitterion | intracellular | 6.3.4.2 | Spea_1184 or MetaCyc_GHG5_1231_MONOMER | -
hydrogen-carbonate:L-glutamine amido-ligase (ADP-forming, carbamate-phosphorylating) | H2O + 2 ATP + L-glutamine zwitterion + bicarbonate <-> 2 H(+) + carbamoyl phosphate(2-) + 2 ADP + L-glutamate + phosphate | intracellular | 6.3.5.5 | Spea_3074 or Spea_3075 or MetaCyc_GHG5_645_MONOMER or MetaCyc_GHG5_2943_MONOMER or MetaCyc_GHG5_3219_MONOMER or MetaCyc_GHG5_3220_MONOMER | -
carbamoyl-phosphate:L-aspartate carbamoyltransferase | H(+) + N-carbamoyl-L-aspartate(2-) + phosphate <-> carbamoyl phosphate(2-) + L-aspartate(1-) | intracellular | 2.1.3.2 | Spea_0975 or MetaCyc_GHG5_1016_MONOMER | -
UTP phosphohydrolase | H(+) + H(+) + UDP + phosphate <-> UTP (3-) + H2O | intracellular | 3.1.3.31, 3.1.3.8, 3.6.1.15, 3.6.1.28, 3.6.1.3, 3.6.1.39, 3.6.1.5, 3.6.1.6, 3.6.1.9, 3.6.3.44, 3.6.4.1, 3.6.4.12, 3.6.4.13, 3.6.4.2, 3.6.4.8, 3.6.4.9 | - | -
CTP diphosphohydrolase (diphosphate-forming) | H2O + CTP(3-) <-> H(+) + diphosphate(3-) + CMP | intracellular | 3.6.1.-, 3.6.1.19, 3.6.1.8 | Spea_1183 | -
UDP-glucose glucophosphohydrolase | H2O + UDP-D-glucose(2-) <-> 2 H(+) + UMP(2-) + alpha-D-glucose 1-phosphate(2-) | intracellular | 3.6.1.45, 3.6.1.8, 3.6.1.9 | Spea_1183 | -
UDP phosphohydrolase | UDP + H2O <-> H(+) + UMP(2-) + phosphate | intracellular | 3.1.3.31, 3.6.1.15, 3.6.1.22, 3.6.1.42, 3.6.1.5, 3.6.1.6, 3.6.1.9, 3.6.4.9 | - | -
(S)-dihydroorotate:fumarate oxidoreductase | orotate + succinate(2-) <-> (S)-dihydroorotate + fumarate(2-) | intracellular | 1.3.98.1 | Spea_1943 or MetaCyc_GHG5_2032_MONOMER | -
(S)-dihydroorotate amidohydrolase | H2O + (S)-dihydroorotate <-> H(+) + N-carbamoyl-L-aspartate(2-) | intracellular | 3.5.2.3 | Spea_3215 or MetaCyc_GHG5_3379_MONOMER | -
(S)-dihydroorotate:quinone oxidoreductase | orotate + a quinol <-> a quinone + (S)-dihydroorotate | intracellular | 1.3.5.2 | Spea_1943 | -
(S)-dihydroorotate:NAD+ oxidoreductase | H(+) + NADH(2-) + orotate <-> (S)-dihydroorotate + NAD(+) | intracellular | 1.3.1.14, 1.3.3.2, 1.3.99.11 | Spea_1943 | -
ATP:pseudouridine 5'-phosphotransferase | H(+) + pseudouridine 5'-phosphate(2-) + ADP <-> ATP + pseudouridine | intracellular | 2.7.1.83 | Spea_2951 | -
2',3'-Cyclic UMP 3'-nucleotidohydrolase | H2O + 2',3'-cyclic UMP <-> H(+) + 3'-UMP | intracellular | 3.1.4.16 | Spea_3676 | -
2',3'-Cyclic CMP 3'-nucleotidohydrolase | H2O + 2',3'-cyclic CMP <-> H(+) + 3'-CMP | intracellular | 3.1.4.16 | Spea_3676 | -
ATP:CDP phosphotransferase | H(+) + CDP + ATP <-> CTP(3-) + ADP | intracellular | 2.7.4.3, 2.7.4.6 | Spea_1498 or MetaCyc_GHG5_1583_MONOMER | -
CTP phosphohydrolase | H2O + CTP(3-) <-> H(+) + CDP + phosphate | intracellular | 3.1.3.2, 3.1.3.8, 3.1.4.16, 3.1.4.37, 3.6.1.15, 3.6.1.28, 3.6.1.3, 3.6.1.5, 3.6.1.6, 3.6.1.9, 3.6.3.44, 3.6.4.1, 3.6.4.12, 3.6.4.13, 3.6.4.2, 3.6.4.8, 3.6.4.9 | - | -
ATP:CMP phosphotransferase | CDP + ADP <-> ATP + CMP | intracellular | 2.7.4.14, 2.7.4.25, 2.7.4.3 | Spea_2072 or MetaCyc_GHG5_2168_MONOMER | -
CDP phosphohydrolase | H2O + CDP <-> H(+) + CMP + phosphate | intracellular | 3.1.3.2, 3.1.3.31, 3.1.4.16, 3.1.4.37, 3.6.1.15, 3.6.1.5, 3.6.1.6, 3.6.1.9, 3.6.4.9 | - | -

Genes: Spea_2063, Spea_2064, MetaCyc_GHG5_2159_MONOMER, MetaCyc_GHG5_2160_MONOMER, Spea_2883, Spea_2072, MetaCyc_GHG5_3026_MONOMER, MetaCyc_GHG5_2168_MONOMER, Spea_3074, Spea_3075, MetaCyc_GHG5_645_MONOMER, MetaCyc_GHG5_2943_MONOMER, MetaCyc_GHG5_3219_MONOMER, MetaCyc_GHG5_3220_MONOMER, Spea_0975, MetaCyc_GHG5_1016_MONOMER, Spea_3215, MetaCyc_GHG5_3379_MONOMER, Spea_1943, MetaCyc_GHG5_2032_MONOMER, Spea_3843, MetaCyc_GHG5_4017_MONOMER, Spea_3055, Spea_0177, Spea_0178, Spea_0209, Spea_3878, Spea_1498, Spea_1920, Spea_1184, MetaCyc_GHG5_1231_MONOMER, Spea_2576, MetaCyc_GHG5_2715_MONOMER, Spea_1919, MetaCyc_GHG5_2008_MONOMER, Spea_1190, Spea_1300, Spea_1908, Spea_2047, Spea_0460, MetaCyc_GHG5_492_MONOMER, MetaCyc_GHG5_1583_MONOMER, Spea_2488, MetaCyc_GHG5_2615_MONOMER, Spea_2187, MetaCyc_GHG5_2291_MONOMER, Spea_2258, MetaCyc_GHG5_2363_MONOMER, Spea_2619, MetaCyc_GHG5_2009_MONOMER, Spea_0002, Spea_0102, Spea_0902, Spea_1508, Spea_1698, Spea_1924, Spea_1999, Spea_2402, Spea_2870, Spea_3145, Spea_3277, MetaCyc_GHG5_1373_MONOMER, MetaCyc_GHG5_3441_MONOMER, Spea_3839, Spea_1122, MetaCyc_GHG5_4013_MONOMER, Spea_1923, Spea_2851, MetaCyc_GHG5_2994_MONOMER, Spea_0635, Spea_3045, Spea_3784, Spea_3047, MetaCyc_GHG5_3190_MONOMER, Spea_1024, MetaCyc_GHG5_1065_MONOMER, MetaCyc_GHG5_2012_MONOMER, Spea_2951, Spea_2077, MetaCyc_GHG5_2173_MONOMER, Spea_1183, Spea_3676, Spea_2950